One subsystem of 936153.3 (emmamglass/PATHGENN), a genome-scale metabolic model of Enterococcus faecalis 62: 8 reactions and 12 genes.
The model file names no subsystems; reactions are grouped by the subsystem or pathway that their identifiers have in BiGG, VMH, KEGG or MetaCyc, so a group may be only a fragment of its pathway.
Gene identifiers with a prefix, such as efl:EF62_2343, appear to be sequence matches in KEGG and can belong to other species.

- Propionate + ATP ⇌ Propionyl phosphate + ADP in the cytosol. ATP:propanoate phosphotransferase (EC 2.7.2.1, 2.7.2.15), encoded by efl:EF62_2343 or achr:C2U31_11105.
- Propionyl-CoA + Phosphate ⇌ CoA + Propionyl phosphate in the cytosol. PTAALT-RXN (EC 2.3.1.-, 2.3.1.222, 2.3.1.8), encoded by efa:EF0949 or efn:DENG_01791 or rtg:NCTC13098_06494.
- Propanal + NADH + H+ ⇌ Optal + NAD in the cytosol. Propane-1,3-diol:NAD+ 1-oxidoreductase (EC 1.1.1.1, 1.1.1.202), encoded by efl:EF62_2015.
- ATP + Propionate → Propionyladenylate + PPi in the cytosol. ATP:propanoate adenyltransferase (EC 6.2.1.1, 6.2.1.17), encoded by llm:llmg_0627 or msv:Mesil_1587.
- CoA + Propionyladenylate ⇌ AMP + H+ + Propionyl-CoA in the cytosol. Propionyladenylate:Coa Propionyltransferase (EC 6.2.1.1, 6.2.1.17), encoded by llm:llmg_0627 or msv:Mesil_1587.
- CoA + 2-Oxobutyrate ⇌ Formate + Propionyl-CoA in the cytosol. 2-Oxobutanoate formate lyase (EC 2.3.1.-, 2.3.1.54), encoded by efl:EF62_1995.
- Glycerone-phosphate → Phosphate + 2-Oxopropanal in the cytosol. Glycerone-Phosphate Phosphate-Lyase (Methylglyoxal-Forming) (EC 4.2.3.3), encoded by efa:EF0939.
- 2-Hydroxybutyrate + NAD ⇌ NADH + H+ + 2-Oxobutyrate in the cytosol. 2-Hydroxybutyrate:NAD+ oxidoreductase (EC 1.1.1.27), encoded by efa:EF0255 or efa:EF0641.

Subsystem: Propanoate metabolism